One subsystem of Leptolyngbya_sp.O-77 (paromita98/RECONSTRUCTION-OF-GENOME-SCALE-METABOLIC-MODEL), a genome-scale metabolic model of an organism or community that the file does not name: 5 reactions and 4 genes.

1. Phenylethylalcohol:NAD+ oxidoreductase, EC 1.1.1.1
   NAD + 2-phenylethanol <-> H+ + NADH + alpha-Tolualdehyde  (cytosol)
   Genes: NZ_AP017367_1_4647411_4644808

2. 4-Hydroxyphenylethanol:NAD+ oxidoreductase, EC 1.1.1.1
   NAD + Tyrosol <-> H+ + NADH + 4-Hydroxyphenylacetaldehyde  (cytosol)
   Genes: NZ_AP017367_1_4647411_4644808

3. p-Methylbenzaldehyde:NADP+ oxidoreductase, EC 1.2.1.28
   H2O + NADP + p-Tolualdehyde <-> 2 H+ + NADPH + Toluate  (cytosol)
   Genes: NZ_AP017367_1_2937647_2939080 or NZ_AP017367_1_3377048_3378463 or NZ_AP017367_1_3406046_3404757

4. rxn03934, EC 1.2.1.28
   H2O + NADP + o-Tolualdehyde <-> 2 H+ + NADPH + o-Toluate  (cytosol)
   Genes: NZ_AP017367_1_2937647_2939080 or NZ_AP017367_1_3377048_3378463 or NZ_AP017367_1_3406046_3404757

5. rxn03935, EC 1.2.1.28
   H2O + NADP + m-Tolualdehyde <-> 2 H+ + NADPH + m-toluate  (cytosol)
   Genes: NZ_AP017367_1_2937647_2939080 or NZ_AP017367_1_3377048_3378463 or NZ_AP017367_1_3406046_3404757

Subsystem: m-cresol degradation